One subsystem of SRR9206407.asm1 (Gibbons-Lab/2021_microbiome_course_data), a genome-scale metabolic model of an organism or community that the file does not name: 3 reactions and 4 genes.
The model file names no subsystems; reactions are grouped by the subsystem or pathway that their identifiers have in BiGG, VMH, KEGG or MetaCyc, so a group may be only a fragment of its pathway.

1. Alpha-N-arabinofuranosidase
   Alpha-L-Arabinan (3 subunits) + 2 H2O -> 3 L-Arabinose  (extracellular space)
   Genes: k141_39_74

2. Arabinose reductase, EC 1.1.1.2, 1.1.1.21
   L-Arabinose + H+ + NADPH -> L Arabinitol + NADP+  (cytosol)
   Genes: k141_27_10 or k141_27_12

3. D-ribulokinase (D-ribulose), EC 2.7.1.16, 2.7.1.47
   ATP + D-Ribulose -> ADP + H+ + D-Ribulose 5-phosphate  (cytosol)
   Genes: k141_16_12

Subsystem: Pentose and glucuronate interconversions